One subsystem of Path2Models BMID000000140809, a genome-scale metabolic model of Rickettsia prowazekii str. RpGvF24: 3 reactions and 3 genes.
The model assigns no subsystems; reactions are grouped by the KEGG pathway of their KEGG reaction, so a group may be only a fragment of its pathway. Arrows are two-way because the pipeline did not curate directions.

reaction | equation | compartment | EC | gene rule | PMID
L-Valine:2-oxoglutarate aminotransferase | 3-methyl-2-oxobutanoate + L-glutamate <-> L-valine zwitterion + 2-oxoglutarate | intracellular | 2.6.1.42, 2.6.1.6 | MA7_02075 | -
ATP:dephospho-CoA 3'-phosphotransferase | H(+) + CoA + ADP <-> ATP + 3'-dephospho-CoA(2-) | intracellular | 2.7.1.24 | MA7_03535 | -
CoA:apo-[acyl-carrier-protein] pantetheinephosphotransferase | CoA + apo-[acyl-carrier protein] <-> adenosine 3',5'-bisphosphate + holo-[acyl-carrier protein] | intracellular | 2.7.8.-, 2.7.8.7 | MA7_02765 | -

Genes: MA7_02075, MA7_03535, MA7_02765

Subsystem: Pantothenate and CoA biosynthesis